One subsystem of filtered-Reactions.tbl (DriesClose/Validation-PaRMMoSaHN), a genome-scale metabolic model of an organism or community that the file does not name: 15 reactions and 2 genes.

- H2O + CELB -> 2 beta-D-Glucose in the cytosol. cellobiose glucohydrolase (EC 3.2.1.21), encoded by BPNJPA_02445 or BPNJPA_09500.
- H2O + CELB -> 2 D-Glucose in the cytosol. cellobiose glucohydrolase (EC 3.2.1.21), encoded by BPNJPA_02445 or BPNJPA_09500.
- H2O + alpha-Methyl-D-glucoside <-> D-Glucose + Methanol in the cytosol. beta-glucosidase (methyl-alpha-D-glucoside) (EC 3.2.1.21), encoded by BPNJPA_02445 or BPNJPA_09500.
- H2O + beta-Methylglucoside <-> D-Glucose + Methanol in the cytosol. beta-glucosidase (EC 3.2.1.21), encoded by BPNJPA_02445 or BPNJPA_09500.
- H2O + beta-D-Glucosyl-2-coumarinate -> D-Glucose + 2-Coumarinate in the cytosol. beta-D-Glucosyl-2-coumarinate glucohydrolase (EC 3.2.1.21), encoded by BPNJPA_02445 or BPNJPA_09500.
- H2O + D-Glucoside -> D-Glucose + ROH in the cytosol. D-Glucoside glucohydrolase (EC 3.2.1.21), encoded by BPNJPA_02445 or BPNJPA_09500.
- H2O + Cyanoglycoside -> D-Glucose + Cyanohydrin in the cytosol. Cyanoglycoside glucohydrolase (EC 3.2.1.21), encoded by BPNJPA_02445 or BPNJPA_09500.
- H2O + beta-Cellobiose -> 2 beta-D-Glucose in the cytosol. cellobiose glucohydrolase (EC 3.2.1.21), encoded by BPNJPA_02445 or BPNJPA_09500.
- H2O + alpha-Cellobiose -> 2 ALPHA-D-GLUCOSE in the cytosol. cellobiose glucohydrolase (EC 3.2.1.21), encoded by BPNJPA_02445 or BPNJPA_09500.
- H2O + Cyanoglycoside -> beta-D-Glucose + Cyanohydrin in the cytosol. Cyanoglycoside glucohydrolase (EC 3.2.1.21), encoded by BPNJPA_02445 or BPNJPA_09500.
- H2O + Cyanoglycoside -> Cyanohydrin + ALPHA-D-GLUCOSE in the cytosol. Cyanoglycoside glucohydrolase (EC 3.2.1.21), encoded by BPNJPA_02445 or BPNJPA_09500.
- H2O + beta-D-Glucosyl-2-coumarinate -> beta-D-Glucose + 2-Coumarinate in the cytosol. beta-D-Glucosyl-2-coumarinate glucohydrolase (EC 3.2.1.21), encoded by BPNJPA_02445 or BPNJPA_09500.
- H2O + beta-D-Glucosyl-2-coumarinate -> 2-Coumarinate + ALPHA-D-GLUCOSE in the cytosol. beta-D-Glucosyl-2-coumarinate glucohydrolase (EC 3.2.1.21), encoded by BPNJPA_02445 or BPNJPA_09500.
- H2O + Cellulose -> beta-D-Glucose in the cytosol. 1,4-beta-D-Glucan glucohydrolase (EC 3.2.1.21), encoded by BPNJPA_02445 or BPNJPA_09500.
- 499 H2O + Cellulose-e0 -> 500 D-Glucose in the extracellular space. Extracellular cellulose degradation (EC 3.2.1.21), encoded by BPNJPA_02445 or BPNJPA_09500.

Genes: BPNJPA_02445, BPNJPA_09500

Subsystem: linustatin bioactivation